One subsystem of Path2Models BMID000000141921, a genome-scale metabolic model of Butyrivibrio proteoclasticus (strain ATCC 51982 / DSM 14932 / B316): 17 reactions and 25 genes.
The model assigns no subsystems; reactions are grouped by the KEGG pathway of their KEGG reaction, so a group may be only a fragment of its pathway. Arrows are two-way because the pipeline did not curate directions.

- CoA + acetoacetyl-CoA(4-) <=> 2 acetyl-CoA(4-) in the intracellular. Acetyl-CoA:acetyl-CoA C-acetyltransferase (EC 2.3.1.16, 2.3.1.9), encoded by bpr_I2475 or bpr_I2488.
- H(+) + pyruvate + D-glyceraldehyde 3-phosphate <=> CO(2) + 1-deoxy-D-xylulose 5-phosphate(2-) in the intracellular. 1-Deoxy-D-xylulose-5-phosphate pyruvate-lyase (carboxylating) (EC 2.2.1.7), encoded by bpr_I0983 or MetaCyc_GHKV_1008_MONOMER.
- H(+) + NADPH + 1-deoxy-D-xylulose 5-phosphate(2-) <=> 2-C-methyl-D-erythritol 4-phosphate(2-) + NADP(+) in the intracellular. 1-Deoxy-D-xylulose-5-phosphate isomeroreductase (EC 1.1.1.267), encoded by bpr_I0957 or MetaCyc_GHKV_981_MONOMER.
- H(+) + diphosphate(3-) + 4-CDP-2-C-methyl-D-erythritol(2-) <=> H(+) + 2-C-methyl-D-erythritol 4-phosphate(2-) + CTP(3-) in the intracellular. CTP: 2-C-Methyl-D-erythritol 4-phosphate cytidylyltransferase (EC 2.7.7.60), encoded by bpr_I0572 or bpr_I2512 or MetaCyc_GHKV_585_MONOMER or MetaCyc_GHKV_2546_MONOMER.
- Dimethylallyl diphosphate + H2O + NADP(+) <=> H(+) + NADPH + 1-hydroxy-2-methyl-2-(E)-butenyl 4-diphosphate in the intracellular. dimethyallyl diphosphate:NADP+ oxidoreductase (EC 1.17.1.2), encoded by bpr_I2036 or MetaCyc_GHKV_2061_MONOMER.
- H(+) + 2-C-methyl-D-erythritol 2,4-cyclic diphosphate(2-) + 2 reduced ferredoxin <=> 2 oxidized ferredoxin + H2O + 1-hydroxy-2-methyl-2-(E)-butenyl 4-diphosphate in the intracellular. (E)-4-hydroxy-3-methylbut-2-en-1-yl-diphosphate:oxidized ferredoxin oxidoreductase (hydrating) (EC 1.17.7.1), encoded by bpr_I0959 or MetaCyc_GHKV_983_MONOMER.
- Dimethylallyl diphosphate + H2O + NAD(+) <=> H(+) + NADH(2-) + 1-hydroxy-2-methyl-2-(E)-butenyl 4-diphosphate in the intracellular. R08210 (EC 1.17.1.2), encoded by bpr_I2036.
- H2O + NADP(+) + Isopentenyl diphosphate <=> H(+) + NADPH + 1-hydroxy-2-methyl-2-(E)-butenyl 4-diphosphate in the intracellular. isopentenyl-diphosphate:NAD(P)+ oxidoreductase (EC 1.17.1.2), encoded by bpr_I2036 or MetaCyc_GHKV_2061_MONOMER.
- H2O + NAD(+) + Isopentenyl diphosphate <=> H(+) + NADH(2-) + 1-hydroxy-2-methyl-2-(E)-butenyl 4-diphosphate in the intracellular. isopentenyl-diphosphate:NAD+ oxidoreductase (EC 1.17.1.2), encoded by bpr_I2036.
- H(+) + 4-CDP-2-C-methyl-D-erythritol 2-phosphate + ADP <=> 4-CDP-2-C-methyl-D-erythritol(2-) + ATP in the intracellular. ATP:4-(Cytidine 5'-diphospho)-2-C-methyl-D-erythritol 2-phosphotransferase (EC 2.7.1.148), encoded by bpr_I2786 or MetaCyc_GHKV_2820_MONOMER.
- 4-CDP-2-C-methyl-D-erythritol 2-phosphate <=> 2-C-methyl-D-erythritol 2,4-cyclic diphosphate(2-) + CMP in the intracellular. 2-Phospho-4-(cytidine 5'-diphospho)-2-C-methyl-D-erythritol CMP-lyase (cyclizing) (EC 4.6.1.12), encoded by bpr_I1831 or MetaCyc_GHKV_1856_MONOMER.
- Dimethylallyl diphosphate <=> Isopentenyl diphosphate in the intracellular. Isopentenyl-diphosphate delta3-delta2-isomerase (EC 5.3.3.2), no gene assigned.
- Dimethylallyl diphosphate + Isopentenyl diphosphate <=> Geranyl diphosphate + diphosphate(3-) in the intracellular. GPPSYN-RXN (EC 2.5.1.1, 2.5.1.10, 2.5.1.29), encoded by bpr_I0982.
- Geranyl diphosphate + Isopentenyl diphosphate <=> diphosphate(3-) + Farnesyl diphosphate in the intracellular. Geranyl-diphosphate:isopentenyl-diphosphate geranyltrans-transferase (EC 2.5.1.1, 2.5.1.10, 2.5.1.29), encoded by bpr_I0982 or MetaCyc_GHKV_1007_MONOMER.
- Farnesyl diphosphate + 8 Isopentenyl diphosphate <=> 8 diphosphate(3-) + Undecaprenyl diphosphate in the intracellular. (2E,6E)-farnesyl-diphosphate:isopentenyl-diphosphate cistransferase (adding 8 isopentenyl units) (EC 2.5.1.31), encoded by bpr_I0955 or MetaCyc_GHKV_273_MONOMER or MetaCyc_GHKV_979_MONOMER.
- Farnesyl diphosphate + Isopentenyl diphosphate <=> diphosphate(3-) + Geranylgeranyl diphosphate in the intracellular. trans,trans-Farnesyl-diphosphate:isopentenyl-diphosphate farnesyltranstransferase (EC 2.5.1.29), encoded by bpr_I0982.
- Farnesyl diphosphate + 4 Isopentenyl diphosphate <=> 4 diphosphate(3-) + all-trans-Heptaprenyl diphosphate in the intracellular. (2E,6E)-farnesyl-diphosphate:isopentenyl-diphosphate farnesyltranstransferase (adding 4 isopentenyl units) (EC 2.5.1.30), encoded by bpr_I2024 or MetaCyc_GHKV_2049_MONOMER.

Genes: bpr_I2475, bpr_I2488, bpr_I0983, MetaCyc_GHKV_1008_MONOMER, bpr_I0957, MetaCyc_GHKV_981_MONOMER, bpr_I0572, bpr_I2512, MetaCyc_GHKV_585_MONOMER, MetaCyc_GHKV_2546_MONOMER, bpr_I2786, MetaCyc_GHKV_2820_MONOMER, bpr_I1831, MetaCyc_GHKV_1856_MONOMER, bpr_I0959, MetaCyc_GHKV_983_MONOMER, bpr_I2036, MetaCyc_GHKV_2061_MONOMER, bpr_I0982, MetaCyc_GHKV_1007_MONOMER, bpr_I0955, MetaCyc_GHKV_273_MONOMER, MetaCyc_GHKV_979_MONOMER, bpr_I2024, MetaCyc_GHKV_2049_MONOMER

Subsystem: Terpenoid backbone biosynthesis